Cardiolipin Biosynthesis CL(15:1(9Z)/16:1(9Z)/18:1(9Z)/23:1(9Z)) (PW012378)

Organism: Saccharomyces cerevisiae S288C
Source: YMDB

Reactions of these enzymes among the pathway's metabolites
1. PA(15:1(9Z)/16:1(9Z)) + Hydrogen Ion + Cytidine triphosphate => Pyrophosphate + CDP-DG(15:1(9Z)/16:1(9Z)); enzyme: Phosphatidate cytidylyltransferase (CDS1), Phosphatidate cytidylyltransferase, mitochondrial (TAM41)
2. CDP-DG(15:1(9Z)/16:1(9Z)) + Glycerol 3-phosphate => PGP(15:1(9Z)/16:1(9Z)) + Hydrogen Ion + Cytidine monophosphate; enzyme: CDP-diacylglycerol--glycerol-3-phosphate 3-phosphatidyltransferase (PGS1)
3. PGP(15:1(9Z)/16:1(9Z)) + Water => Phosphate + PG(15:1(9Z)/16:1(9Z)); enzyme: Phosphatidylglycerophosphatase GEP4, mitochondrial (GEP4)
4. PG(15:1(9Z)/16:1(9Z)) + CDP-DG(18:1(9Z)/23:1(9Z)) => Cytidine monophosphate + Hydrogen Ion + CL(15:1(9Z)/16:1(9Z)/18:1(9Z)/23:1(9Z)); enzyme: Cardiolipin synthase (CRD1)
5. CL(15:1(9Z)/16:1(9Z)/18:1(9Z)/23:1(9Z)) => 1-MLCL(0:0/16:0/16:0/16:0); enzyme: Cld1p (N1P9W4)
6. 2-MLCL(16:0/16:0/16:0/0:0) => CL(15:1(9Z)/16:1(9Z)/18:1(9Z)/23:1(9Z)); enzyme: Taz1p (N1NWI7)

Proteins
Probable 1-acyl-sn-glycerol-3-phosphate acyltransferase (SLC1, YDL052C, P33333); Glycerol-3-phosphate O-acyltransferase 1 (GPT1, YBL011W, P32784); Glycerol-3-phosphate O-acyltransferase 2 (GPT2, YKR067W, P36148); Lysophospholipid acyltransferase (ALE1, YOR175C, Q08548); CDP-diacylglycerol--glycerol-3-phosphate 3-phosphatidyltransferase (PGS1, YCL004W, P25578); Phosphatidate cytidylyltransferase (CDS1, YBR029C, P38221); Cardiolipin synthase (CRD1, YDL142C, Q07560); Lipase 5 (TGL5, YOR081C, Q12043); Lipase 4 (TGL4, YKR089C, P36165); Phosphatidylglycerophosphatase GEP4, mitochondrial (GEP4, YHR100C, P38812); Taz1p (N1NWI7); Cld1p (N1P9W4); Mitochondrial distribution and morphology protein 35 (MDM35, YKL053C-A, O60200); Mitochondrial distribution and morphology protein 10 (MDM10, YAL010C, P18409); Maintenance of mitochondrial morphology protein 1 (MMM1, YLL006W, P41800); Mitochondrial distribution and morphology protein 34 (MDM34, YGL219C, P53083); Phosphatidate cytidylyltransferase, mitochondrial (TAM41, YGR046W, P53230); Protein UPS1, mitochondrial (UPS1, YLR193C, Q05776); Lysophosphatidic acid:oleoyl-CoA acyltransferase 1 (LOA1, YPR139C, Q06508); Mitochondrial distribution and morphology protein 12 (MDM12, YOL009C, Q92328)

Metabolites
Coenzyme A; Glycerol 3-phosphate; Pyrophosphate; LPA(16:0/0:0); Cytidine triphosphate; Palmityl-CoA; Dihydroxyacetone phosphate; Cytidine monophosphate; NADPH; NADP; hexadec-2-enoyl-CoA; palmitoyl-CoA; hydron; water; phosphate; PA(16:0/16:1(9Z)); CL(15:1(9Z)/16:1(9Z)/18:1(9Z)/23:1(9Z)); 1-MLCL(0:0/16:0/16:0/16:0); 2-MLCL(16:0/16:0/16:0/0:0); CDP-DG(15:1(9Z)/16:1(9Z)); CDP-DG(18:1(9Z)/23:1(9Z)); PA(15:1(9Z)/16:1(9Z)); PGP(15:1(9Z)/16:1(9Z)); PG(15:1(9Z)/16:1(9Z)); Glycerone phosphate